One subsystem of SRR9274648.asm1 (Gibbons-Lab/2021_microbiome_course_data), a genome-scale metabolic model of an organism or community that the file does not name: 46 reactions and 25 genes.
The model file names no subsystems; reactions are grouped by the subsystem or pathway that their identifiers have in BiGG, VMH, KEGG or MetaCyc, so a group may be only a fragment of its pathway.

- 2 D-Alanine + ATP ⇌ ADP + D-Alanyl-D-alanine + H+ + Phosphate in the cytosol. D-alanine-D-alanine ligase (reversible) (EC 6.3.2.4), encoded by k141_11_36. Rhea 11224, 11225; KEGG R01150; MetaNetX MNXR95678.
- D-Alanyl-D-alanine + ATP + UDP-N-acetylmuramoyl-L-alanyl-D-gamma-glutamyl-meso-2,6-diaminopimelate → ADP + H+ + Phosphate + UDP-N-acetylmuramoyl-L-alanyl-D-glutamyl-meso-2,6-diaminopimeloyl-D-alanyl-D-alanine in the cytosol. UDP-N-acetylmuramoyl-L-alanyl-D-glutamyl-meso-2,6-diaminopimeloyl-D-alanyl-D-alanine synthetase (EC 6.3.2.10), encoded by k141_25_139. MetaNetX MNXR105094.
- Undecaprenyl phosphate + UDP-N-acetylmuramoyl-L-alanyl-D-glutamyl-meso-2,6-diaminopimeloyl-D-alanyl-D-alanine → Undecaprenyl-diphospho-N-acetylmuramoyl-L-alanyl-D-glutamyl-meso-2,6-diaminopimeloyl-D-alanyl-D-alanine + UMP in the cytosol. Phospho-N-acetylmuramoyl-pentapeptide-transferase (meso-2,6-diaminopimelate) (EC 2.7.8.13), encoded by k141_25_138. MetaNetX MNXR102373.
- UDP-N-acetyl-D-glucosamine + Undecaprenyl-diphospho-N-acetylmuramoyl-L-alanyl-D-glutamyl-meso-2,6-diaminopimeloyl-D-alanyl-D-alanine → H+ + Undecaprenyl-diphospho-N-acetylmuramoyl-(N-acetylglucosamine)-L-ala-D-glu-meso-2,6-diaminopimeloyl-D-ala-D-ala + UDP in the cytosol. UDP-N-acetylglucosamine-N-acetylmuramyl-(pentapeptide)pyrophosphoryl-undecaprenol N-acetylglucosamine transferase (EC 2.4.1.227), encoded by k141_25_135. Rhea 31227, 31228; KEGG R05032, R06174; MetaNetX MNXR139325.
- Decanoyl-CoA (n-C10:0CoA) + H2O → CoA + Decanoate (n-C10:0) + H+ in the cytosol. Fatty-acid-CoA thioesterase (decanoate) (EC 3.1.2.2), encoded by k141_14_161. MetaNetX MNXR99127.
- H2O + Octanoyl-CoA (n-C8:0CoA) → CoA + H+ + Octanoate (n-C8:0) in the cytosol. Fatty-acid-CoA thioesterase (octanoate), encoded by k141_14_161. Rhea 30143, 30144; MetaNetX MNXR99140.
- Acyl carrier protein + ATP + Octanoate (n-C8:0) → AMP + Octanoyl-ACP (n-C8:0ACP) + Diphosphate in the cytosol. Acyl-[acyl-carrier-protein] synthetase  (n-C8:0) (EC 6.2.1.), encoded by k141_32_29. MetaNetX MNXR95148.
- H2O + Octanoyl-ACP (n-C8:0ACP) → Acyl carrier protein + H+ + Octanoate (n-C8:0) in the cytosol. Fatty-acyl-ACP hydrolase (EC 3.1.2.21), no gene assigned. MetaNetX MNXR99125.
- Acyl carrier protein + ATP + Tetradecenoate (n-C14:1) → AMP + Diphosphate + Cis-tetradec-7-enoyl-[acyl-carrier protein] (n-C14:1) in the cytosol. Acyl-[acyl-carrier-protein] synthetase  (n-C14:1) (EC 6.2.1.20), encoded by k141_32_29. MetaNetX MNXR95141.
- H2O + Cis-tetradec-7-enoyl-[acyl-carrier protein] (n-C14:1) → Acyl carrier protein + H+ + Tetradecenoate (n-C14:1) in the cytosol. Fatty-acyl-ACP hydrolase (EC 3.1.2.14), encoded by k141_11_102. MetaNetX MNXR99093.
- Acyl carrier protein + ATP + Hexadecenoate (n-C16:1) → AMP + Cis-hexadec-9-enoyl-[acyl-carrier protein] (n-C16:1) + Diphosphate in the cytosol. Acyl-[acyl-carrier-protein] synthetase  (n-C16:1), encoded by k141_32_29. MetaNetX MNXR95143.
- H2O + Cis-hexadec-9-enoyl-[acyl-carrier protein] (n-C16:1) → Acyl carrier protein + H+ + Hexadecenoate (n-C16:1) in the cytosol. Fatty-acyl-ACP hydrolase (EC 3.1.2.14), encoded by k141_11_102. MetaNetX MNXR99103.
- Acyl carrier protein + ATP + Dodecanoate (n-C12:0) → AMP + Dodecanoyl-ACP (n-C12:0ACP) + Diphosphate in the cytosol. Acyl-[acyl-carrier-protein] synthetase  (n-C12:0) (EC 6.2.1.), encoded by k141_32_29. MetaNetX MNXR95146.
- Dodecanoyl-ACP (n-C12:0ACP) + H2O → Acyl carrier protein + Dodecanoate (n-C12:0) + H+ in the cytosol. Fatty-acyl-ACP hydrolase (EC 3.1.2.21), encoded by k141_11_102. MetaNetX MNXR99087.
- ATP [cytosol] + CoA [cytosol] + Dodecanoate (n-C12:0) [periplasm] + H+ [periplasm] → AMP [cytosol] + Dodecanoyl-CoA (n-C12:0CoA) [cytosol] + H+ [cytosol] + Diphosphate [cytosol]. Fatty-acid-CoA ligase (dodecanoate transport via vectoral Co-A coupling), encoded by k141_9_33 or k141_9_92. MetaNetX MNXR99144.
- Dodecanoyl-CoA (n-C12:0CoA) + H2O → CoA + Dodecanoate (n-C12:0) + H+ in the cytosol. Fatty-acid-CoA thioesterase (dodecanoate) (EC 3.1.2.2), encoded by k141_14_161. MetaNetX MNXR99128.
- ATP [cytosol] + CoA [cytosol] + H+ [periplasm] + Tetradecanoate (n-C14:0) [periplasm] → AMP [cytosol] + H+ [cytosol] + Diphosphate [cytosol] + Tetradecanoyl-CoA (n-C14:0CoA) [cytosol]. Fatty-acid-CoA ligase (tetradecanoate transport via vectoral Co-A coupling), encoded by k141_9_33 or k141_9_92. MetaNetX MNXR99147.
- H2O + Tetradecanoyl-CoA (n-C14:0CoA) → CoA + H+ + Tetradecanoate (n-C14:0) in the cytosol. Fatty-acid-CoA thioesterase (tetradecanoate) (EC 3.1.2.2), encoded by k141_14_161. MetaNetX MNXR99129.
- ATP [cytosol] + CoA [cytosol] + H+ [periplasm] + Tetradecenoate (n-C14:1) [periplasm] → AMP [cytosol] + H+ [cytosol] + Diphosphate [cytosol] + Tetradecenoyl-CoA (n-C14:1CoA) [cytosol]. Fatty-acid-CoA ligase (tetradecenoate transport via vectoral Co-A coupling), encoded by k141_9_33 or k141_9_92. MetaNetX MNXR99149.
- H2O + Tetradecenoyl-CoA (n-C14:1CoA) → CoA + H+ + Tetradecenoate (n-C14:1) in the cytosol. Fatty-acid-CoA thioesterase (tetradecenoate), encoded by k141_14_161. MetaNetX MNXR99130.
- ATP [cytosol] + CoA [cytosol] + H+ [periplasm] + Hexadecanoate (n-C16:0) [periplasm] → AMP [cytosol] + H+ [cytosol] + Palmitoyl-CoA (n-C16:0CoA) [cytosol] + Diphosphate [cytosol]. Fatty-acid-CoA ligase (hexadecanoate transport via vectoral Co-A coupling), encoded by k141_9_33 or k141_9_92. Rhea 51716, 51717; MetaNetX MNXR99155.
- H2O + Palmitoyl-CoA (n-C16:0CoA) → CoA + H+ + Hexadecanoate (n-C16:0) in the cytosol. Fatty-acid-CoA thioesterase (hexadecanoate) (EC 3.1.2.2, 3.1.2.22), encoded by k141_14_161. Rhea 16645, 16646; KEGG R01274; MetaNetX MNXR99131.
- ATP [cytosol] + CoA [cytosol] + H+ [periplasm] + Hexadecenoate (n-C16:1) [periplasm] → AMP [cytosol] + H+ [cytosol] + Hexadecenoyl-CoA (n-C16:1CoA) [cytosol] + Diphosphate [cytosol]. Fatty-acid-CoA ligase (hexadecenoate transport via vectoral Co-A coupling), encoded by k141_9_33 or k141_9_92. MetaNetX MNXR99158.
- H2O + Hexadecenoyl-CoA (n-C16:1CoA) → CoA + H+ + Hexadecenoate (n-C16:1) in the cytosol. Fatty-acid-CoA thioesterase (hexadecenoate), encoded by k141_14_161. MetaNetX MNXR99132.
- ATP [cytosol] + CoA [cytosol] + H+ [periplasm] + Octadecanoate (n-C18:0) [periplasm] → AMP [cytosol] + H+ [cytosol] + Diphosphate [cytosol] + Stearoyl-CoA (n-C18:0CoA) [cytosol]. Fatty-acid-CoA ligase (octadecanoate transport via vectoral Co-A coupling), encoded by k141_9_33 or k141_9_92. Rhea 51720, 51721; MetaNetX MNXR99167.
- H2O + Stearoyl-CoA (n-C18:0CoA) → CoA + H+ + Octadecanoate (n-C18:0) in the cytosol. Fatty-acid-CoA thioesterase (octadecanoate) (EC 3.1.2.2), encoded by k141_14_161. Rhea 30139, 30140; KEGG R08174; MetaNetX MNXR99133.
- ATP [cytosol] + CoA [cytosol] + H+ [periplasm] + Octadecenoate (n-C18:1) [periplasm] → AMP [cytosol] + H+ [cytosol] + Octadecenoyl-CoA (n-C18:1CoA) [cytosol] + Diphosphate [cytosol]. Fatty-acid-CoA ligase (octadecenoate transport via vectoral Co-A coupling), encoded by k141_9_33 or k141_9_92. MetaNetX MNXR99173.
- H2O + Octadecenoyl-CoA (n-C18:1CoA) → CoA + H+ + Octadecenoate (n-C18:1) in the cytosol. Fatty-acid-CoA thioesterase (octadecenoate), encoded by k141_14_161. MetaNetX MNXR99134.
- ATP [cytosol] + CoA [cytosol] + H+ [periplasm] + Hexanoate (n-C6:0) [periplasm] → AMP [cytosol] + H+ [cytosol] + Hexanoyl-CoA (n-C6:0CoA) [cytosol] + Diphosphate [cytosol]. Fatty-acid-CoA ligase (hexanoate transport via vectoral Co-A coupling), encoded by k141_9_33 or k141_9_92. MetaNetX MNXR99204.
- H2O + Hexanoyl-CoA (n-C6:0CoA) → CoA + H+ + Hexanoate (n-C6:0) in the cytosol. Fatty-acid-CoA thioesterase (hexanoate), encoded by k141_14_161. MetaNetX MNXR99139.
- Acetyl-CoA + D-Glucosamine 1-phosphate → N-Acetyl-D-glucosamine 1-phosphate + CoA + H+ in the cytosol. Glucosamine-1-phosphate N-acetyltransferase (EC 2.3.1.157, 2.3.1.4), encoded by k141_30_3. MetaNetX MNXR99841.
- N-Acetyl-D-glucosamine 1-phosphate + H+ + UTP → Diphosphate + UDP-N-acetyl-D-glucosamine in the cytosol. UDP-N-acetylglucosamine diphosphorylase (EC 2.7.7.23), encoded by k141_30_3. MetaNetX MNXR105033.
- Phosphoenolpyruvate + UDP-N-acetyl-D-glucosamine → Phosphate + UDP-N-acetyl-3-O-(1-carboxyvinyl)-D-glucosamine in the cytosol. UDP-N-acetylglucosamine 1-carboxyvinyltransferase (EC 2.5.1.7), encoded by k141_11_33. Rhea 18681, 18682; KEGG R00660; MetaNetX MNXR105032.
- H+ + NADPH + UDP-N-acetyl-3-O-(1-carboxyvinyl)-D-glucosamine → NADP+ + UDP-N-acetylmuramate in the cytosol. UDP-N-acetylenolpyruvoylglucosamine reductase (EC 1.3.1.98), encoded by k141_11_142. Rhea 12248, 12249; KEGG R03192; MetaNetX MNXR141027.
- L-Alanine + ATP + UDP-N-acetylmuramate → ADP + H+ + Phosphate + UDP-N-acetylmuramoyl-L-alanine in the cytosol. UDP-N-acetylmuramoyl-L-alanine synthetase (EC 6.3.2.8), encoded by k141_25_134 or k141_3_20. Rhea 23372, 23373; KEGG R03193; MetaNetX MNXR141024.
- ATP + D-Glutamate + UDP-N-acetylmuramoyl-L-alanine → ADP + H+ + Phosphate + UDP-N-acetylmuramoyl-L-alanyl-D-glutamate in the cytosol. UDP-N-acetylmuramoyl-L-alanyl-D-glutamate synthetase (EC 6.3.2.9), encoded by k141_25_120 or k141_25_137. Rhea 16429, 16430; KEGG R02783; MetaNetX MNXR105038.
- Meso-2,6-Diaminoheptanedioate + ATP + UDP-N-acetylmuramoyl-L-alanyl-D-glutamate → ADP + H+ + Phosphate + UDP-N-acetylmuramoyl-L-alanyl-D-gamma-glutamyl-meso-2,6-diaminopimelate in the cytosol. UDP-N-acetylmuramoyl-L-alanyl-D-glutamyl-meso-2,6-diaminopimelate synthetase (EC 6.3.2.13), encoded by k141_25_120 or k141_25_137 or k141_25_139. MetaNetX MNXR105013.
- D-Glucose 1-phosphate + H+ + UTP → Diphosphate + UDPglucose in the cytosol. UTP-glucose-1-phosphate uridylyltransferase (irreversible) (EC 2.7.7.64, 2.7.7.9), encoded by k141_24_3 or k141_30_63. Rhea 19889, 19890; KEGG R00289; MetaNetX MNXR143121.
- D-Fructose 6-phosphate + L-Glutamine → D-Glucosamine 6-phosphate + L-Glutamate in the cytosol. Glutamine-fructose-6-phosphate transaminase (EC 2.6.1.16), encoded by k141_14_86. MetaNetX MNXR100107.
- D-Glucosamine 1-phosphate ⇌ D-Glucosamine 6-phosphate in the cytosol. Phosphoglucosamine mutase (EC 5.4.2.10), encoded by k141_1_5. Rhea 23424, 23425; KEGG R02060; MetaNetX MNXR102526.
- D-Glutamate ⇌ L-Glutamate in the cytosol. Glutamate racemase (EC 5.1.1.3), encoded by k141_25_226. Rhea 12813, 12814; KEGG R00260; MetaNetX MNXR100288.
- H2O + 1D-myo-Inositol 1-phosphate → Myo-Inositol + Phosphate in the cytosol. Myo-inositol 1-phosphatase (EC 3.1.3.25), encoded by k141_14_7. Rhea 27670, 27671; KEGG R01185; MetaNetX MNXR101570.
- H2O + Undecaprenyl diphosphate → H+ + Phosphate + Undecaprenyl phosphate in the cytosol. Undecaprenyl-diphosphatase, encoded by k141_30_51 or k141_36_8. Rhea 17069, 17070; MetaNetX MNXR105042.
- H2O + Undecaprenyl diphosphate → H+ + Phosphate + Undecaprenyl phosphate in the extracellular space. Undecaprenyl-diphosphatase (periplasm), encoded by k141_30_51. Rhea 17069, 17070; MetaNetX MNXR105042.
- GDP-D-mannose + H2O → GMP + 2 H+ + D-Mannose 1-phosphate in the cytosol. GDP-mannose phyrophosphatase (EC 3.6.1.-, 3.6.1.21), no gene assigned. Rhea 27978, 27979; KEGG R00881; MetaNetX MNXR100092.
- GDP + H+ + D-Mannose 1-phosphate → GDP-D-mannose + Phosphate in the cytosol. Mannose-1-phosphate guanylyltransferase (GDP) (EC 2.7.7.22), encoded by k141_9_100. Rhea 12905, 12906; KEGG R00883; MetaNetX MNXR101376.

Subsystem: Cell Envelope Biosynthesis